Alternate Carbon Metabolism in an organism or community that the file does not name
Subsystem of SRR9274822.asm1 (Gibbons-Lab/2021_microbiome_course_data), a genome-scale metabolic model of an organism or community that the file does not name. It holds 105 reactions and 76 genes.
The model file names no subsystems; reactions are grouped by the subsystem or pathway that their identifiers have in BiGG, VMH, KEGG or MetaCyc, so a group may be only a fragment of its pathway.

- (S)-Propane-1,2-diol [extracellular space] <-> (S)-Propane-1,2-diol [cytosol]. S-Propane-1,2-diol facilitated transport, encoded by k141_17_69.
- H+ + L-Lactaldehyde + NADH <-> (S)-Propane-1,2-diol + NAD+ in the cytosol. Lacaldehyde reductase (S-propane-1,2-diol forming) (EC 1.1.1.77), encoded by k141_33_31 or k141_62_150 or k141_62_55 or k141_63_57.
- 2-dehydro-3-deoxy-D-arabinonate <-> Glycolaldehyde + Pyruvate in the cytosol. 2-dehydro-3-deoxy-D-arabinonate Aldolase, encoded by k141_43_17.
- 2-Dehydro-D-gluconate + H+ + NADH -> D-Gluconate + NAD+ in the cytosol. 2-dehydro-D-gluconate reductase (NADH), encoded by k141_61_140.
- D-Gluconate + NAD+ <-> 5-Dehydro-D-gluconate + H+ + NADH in the cytosol. 5-keto-D-gluconate 5-reductase, encoded by k141_10_31.
- 5-Dehydro-D-gluconate + H+ + NADPH -> D-Gluconate + NADP+ in the cytosol. 5-dehydro-D-gluconate reductase (EC 1.1.1.69), encoded by k141_10_31.
- ATP + D-Gluconate -> 6-Phospho-D-gluconate + ADP + H+ in the cytosol. Gluconokinase (EC 2.7.1.12), encoded by k141_19_23 or k141_9_12.
- 6-Phospho-D-gluconate + H2O -> D-Gluconate + Phosphate in the cytosol. Phosphogluconate phosphatase, encoded by k141_38_40.
- 5-Dehydro-D-gluconate + H+ + NADH <-> L-Idonate + NAD+ in the cytosol. L-idonate 5-dehydrogenase (EC 1.1.1.264, 1.1.1.366), no gene assigned.
- 2-Dehydro-D-gluconate + H+ + NADPH -> D-Gluconate + NADP+ in the cytosol. 2-dehydro-D-gluconate reductase (NADPH) (EC 1.1.1.215), encoded by k141_61_140.
- N-Acetylneuraminate -> N-Acetyl-D-mannosamine + Pyruvate in the cytosol. N-Acetylneuraminate lyase (EC 4.1.3.3), encoded by k141_43_17.
- N-Acetyl-D-mannosamine + ATP -> N-Acetyl-D-mannosamine 6-phosphate + ADP + H+ in the cytosol. N-acetyl-D-mannosamine kinase (EC 2.7.1.60), encoded by k141_62_167 or k141_62_194.
- N-Acetyl-D-mannosamine 6-phosphate <-> N-Acetyl-D-glucosamine 6-phosphate in the cytosol. N-acetylmannosamine 6-phosphate epimerase (EC 5.1.3.9), no gene assigned.
- N-Acetyl-D-glucosamine 6-phosphate + H2O -> Acetate + D-Glucosamine 6-phosphate in the cytosol. N-acetylglucosamine-6-phosphate deacetylase (EC 3.5.1.25), encoded by k141_56_158.
- D-Glucosamine 6-phosphate + H2O -> D-Fructose 6-phosphate + Ammonium in the cytosol. Glucosamine-6-phosphate deaminase (EC 3.5.99.6), encoded by k141_56_159.
- D-Fructose 6-phosphate + H2O -> D-Fructose + Phosphate in the cytosol. D-fructose 6-phosphate phosphatase, encoded by k141_33_117 or k141_63_62.
- ATP + D-Fructose -> ADP + D-Fructose 6-phosphate + H+ in the cytosol. Hexokinase (D-fructose:ATP) (EC 2.7.1.1, 2.7.1.4), encoded by k141_42_3 or k141_42_5 or k141_56_71 or k141_62_169.
- D-Mannose 6-phosphate <-> D-Fructose 6-phosphate in the cytosol. Mannose-6-phosphate isomerase (EC 5.3.1.8), encoded by k141_13_2 or k141_44_65.
- NAD+ + D-Sorbitol 6-phosphate <-> D-Fructose 6-phosphate + H+ + NADH in the cytosol. Sorbitol-6-phosphate dehydrogenase (EC 1.1.1.140), no gene assigned.
- D-Glucose <-> D-Fructose in the cytosol. Xylose isomerase (EC 5.3.1.5), encoded by k141_62_180.
- Adenosine + H2O -> Adenine + D-Ribose in the cytosol. Adenosine hydrolase (EC 3.2.2.1, 3.2.2.7, 3.2.2.8), encoded by k141_58_24 or k141_61_204 or k141_61_60.
- ATP + D-Ribose -> ADP + H+ + Alpha-D-Ribose 5-phosphate in the cytosol. Ribokinase (EC 2.7.1.15), encoded by k141_56_71 or k141_61_62.
- Alpha-D-Ribose 1-phosphate <-> Alpha-D-Ribose 5-phosphate in the cytosol. Phosphopentomutase (EC 5.4.2.2, 5.4.2.7), encoded by k141_43_23 or k141_62_108.
- H2O + Alpha-D-Ribose 5-phosphate -> Phosphate + D-Ribose in the cytosol. Ribose 5-phosphate phosphatase, encoded by k141_33_117 or k141_63_62.
- Methanol + NAD+ <-> Formaldehyde + H+ + NADH in the cytosol. Alcohol dehydrogenase (methanol) (EC 1.1.1.244), encoded by k141_62_150 or k141_62_55 or k141_63_57.
- Butanol + NAD+ <-> Butanal + H+ + NADH in the cytosol. Alcohol dehydrogenase (butanol) (EC 1.1.1.-), encoded by k141_62_150 or k141_62_59.
- Butanal + H2O + NAD+ -> Butyrate (n-C4:0) + 2 H+ + NADH in the cytosol. Aldehyde dehydrogenase (butanal, NAD), encoded by k141_33_31.
- H2O + NAD+ + Phenylacetaldehyde <-> 2 H+ + NADH + Phenylacetic acid in the cytosol. Aldehyde dehydrogenase (phenylacetaldehyde, NAD) (EC 1.2.1.39, 1.2.1.5), encoded by k141_33_31.
- L-Arabinose <-> L-Ribulose in the cytosol. L-arabinose isomerase (EC 5.3.1.4, 5.3.1.5), encoded by k141_19_21.
- ATP + L-Ribulose -> ADP + H+ + L-Ribulose 5-phosphate in the cytosol. L-ribulokinase (L-ribulose) (EC 2.7.1.16), encoded by k141_19_23 or k141_42_44.
- L-Ribulose 5-phosphate <-> D-Xylulose 5-phosphate in the cytosol. L-ribulose-phosphate 4-epimerase (EC 5.1.3.4), encoded by k141_19_22 or k141_41_12.
- L-ascorbate-6-phosphate + H2O -> 3-keto-L-gulonate-6-phosphate + H+ in the cytosol. L-ascorbate 6-phosphate lactonase (EC 3.1.1.-), no gene assigned.
- 3-keto-L-gulonate-6-phosphate + H+ -> CO2 + L-Xylulose 5-phosphate in the cytosol. 3-keto-L-gulonate 6-phosphate decarboxylase (EC 4.1.1.85), no gene assigned.
- L-Xylulose 5-phosphate -> L-Ribulose 5-phosphate in the cytosol. L-xylulose 5-phosphate 3-epimerase (EC 5.-.-.-, 5.1.3.22), no gene assigned.
- 6-Phospho-beta-D-glucosyl-(1,4)-D-glucose + H2O -> D-Glucose 6-phosphate + D-Glucose in the cytosol. 6-phospho-beta-glucosidase, no gene assigned.
- D-Glucose 1-phosphate <-> D-Glucose 6-phosphate in the cytosol. Phosphoglucomutase (EC 5.4.2.2, 5.4.2.5, 5.4.2.8), encoded by k141_38_40 or k141_43_23 or k141_62_108.
- Cyclic diguanosine monophosphate + H2O -> 5-Phosphoguanylyl(3->5)guanosine + H+ in the cytosol. 3,5-cyclic-nucleotide phosphodiesterase, encoded by k141_61_108.
- Cytidine + H2O -> Cytosine + D-Ribose in the cytosol. Cytidine hydrolase (EC 3.2.2.3, 3.2.2.8), encoded by k141_61_60.
- Diacetylchitobiose-6-phosphate + H2O -> N-Acetyl-D-glucosamine 6-phosphate + N-Acetyl-D-glucosamine in the cytosol. Diacetylchitobiose-6-phosphate hydrolase, no gene assigned.
- 2,5-diketo-D-gluconate + H+ + NADPH -> 2-Dehydro-L-gulonate + NADP+ in the cytosol. 2,5-diketo-D-gluconate reductase, encoded by k141_19_5 or k141_42_45.
- 2-Dehydro-L-gulonate + H+ + NADH -> L-Idonate + NAD+ in the cytosol. 2-dehydro-L-gulonate reductase (NADH), encoded by k141_61_140.
- 2-Dehydro-L-gulonate + H+ + NADPH -> L-Idonate + NADP+ in the cytosol. 2-dehydro-L-gulonate reductase (NADPH), encoded by k141_61_140.
- 2,5-diketo-D-gluconate + H+ + NADH -> 5-Dehydro-D-gluconate + NAD+ in the cytosol. 2,5-diketo-D-gluconate reductase (NADH), encoded by k141_61_140.
- 2,5-diketo-D-gluconate + H+ + NADPH -> 5-Dehydro-D-gluconate + NADP+ in the cytosol. 2,5-diketo-D-gluconate reductase (NADPH) (EC 1.1.1.215), encoded by k141_61_140.
- ATP + Deoxyribose -> 2-Deoxy-D-ribose 5-phosphate + ADP + H+ in the cytosol. Deoxyribokinase (EC 2.7.1.15), encoded by k141_56_71 or k141_61_62.
- 2-Deoxy-D-ribose 5-phosphate -> Acetaldehyde + Glyceraldehyde 3-phosphate in the cytosol. Deoxyribose-phosphate aldolase (EC 4.1.2.4), no gene assigned.
- Acetaldehyde + H2O + NAD+ -> Acetate + 2 H+ + NADH in the cytosol. Aldehyde dehydrogenase (acetaldehyde, NAD) (EC 1.2.1.3, 1.2.1.5), encoded by k141_33_31.
- Acetaldehyde + H2O + NADP+ -> Acetate + 2 H+ + NADPH in the cytosol. Aldehyde dehydrogenase (acetaldehyde, NADP) (EC 1.2.1.-, 1.2.1.4, 1.2.1.5), encoded by k141_33_31.
- Glyceraldehyde 3-phosphate + H2O -> D-Glyceraldehyde + Phosphate in the cytosol. Glyceraldehyde-3-phosphate phosphatase, encoded by k141_33_117.
- D-Glyceraldehyde + H+ + NADH <-> Glycerol + NAD+ in the cytosol. Alcohol dehydrogenase (glycerol) (EC 1.1.1.21, 1.1.1.72), encoded by k141_33_66 or k141_62_150 or k141_62_55 or k141_62_59.
- ATP + Glycerol -> ADP + Glycerol 3-phosphate + H+ in the cytosol. Glycerol kinase (EC 2.7.1.30), encoded by k141_42_44.
- Glycerol 3-phosphate + NADP+ <-> Dihydroxyacetone phosphate + H+ + NADPH in the cytosol. Glycerol-3-phosphate dehydrogenase (NADP) (EC 1.1.1.94), encoded by k141_55_4.
- Dihydroxyacetone phosphate + H2O -> Dihydroxyacetone + Phosphate in the cytosol. Alkaline phosphatase (EC 3.1.3.1, 3.1.3.2), encoded by k141_61_83.
- Dihydroxyacetone + Phosphoenolpyruvate -> Dihydroxyacetone phosphate + Pyruvate in the cytosol. Dihydroxyacetone phosphotransferase (EC 2.7.1.121), encoded by k141_17_70.
- L-Fuculose 1-phosphate <-> Dihydroxyacetone phosphate + L-Lactaldehyde in the cytosol. L-fuculose 1-phosphate aldolase (EC 4.1.2.17), encoded by k141_19_22.
- H2O + L-Lactaldehyde + NAD+ -> 2 H+ + L-Lactate + NADH in the cytosol. Lactaldehyde dehydrogenase (EC 1.2.1.22), encoded by k141_33_31.
- H+ + L-Lactaldehyde + NADPH -> (S)-Propane-1,2-diol + NADP+ in the cytosol. Lacaldehyde reductase (S-propane-1,2-diol forming), encoded by k141_63_57.
- D-Fructose 1-phosphate + H2O -> D-Fructose + Phosphate in the cytosol. D-fructose 1-phosphate phosphatase, encoded by k141_33_117 or k141_63_62.
- H2O + Sucrose 6-phosphate -> D-Fructose + D-Glucose 6-phosphate in the cytosol. Beta-fructofuranosidase (EC 3.2.1.26), encoded by k141_61_207.
- H2O + Melibiose -> D-Galactose + D-Glucose in the cytosol. A-galactosidase (melibiose) (EC 3.2.1.22), encoded by k141_34_17.
- ATP + D-Galactose <-> ADP + Alpha-D-Galactose 1-phosphate + H+ in the cytosol. Galactokinase (EC 2.7.1.6), encoded by k141_59_6.
- Alpha-D-Galactose 1-phosphate + UDPglucose <-> D-Glucose 1-phosphate + UDPgalactose in the cytosol. UDPglucose--hexose-1-phosphate uridylyltransferase (EC 2.7.7.12), encoded by k141_59_7.
- Maltopentaose + Phosphate <-> D-Glucose 1-phosphate + Maltotetraose in the cytosol. Maltodextrin phosphorylase (maltopentaose) (EC 2.4.1.1), encoded by k141_6_26.
- Maltohexaose + Phosphate <-> D-Glucose 1-phosphate + Maltopentaose in the cytosol. Maltodextrin phosphorylase (maltohexaose) (EC 2.4.1.1), encoded by k141_6_26.
- Maltoheptaose + Phosphate <-> D-Glucose 1-phosphate + Maltohexaose in the cytosol. Maltodextrin phosphorylase (maltoheptaose) (EC 2.4.1.1), encoded by k141_6_26.
- Maltose + Maltohexaose -> D-Glucose + Maltoheptaose in the cytosol. Amylomaltase (maltohexaose) (EC 2.4.1.25), encoded by k141_38_55 or k141_62_47.
- H2O + Maltoheptaose -> D-Glucose + Maltohexaose in the cytosol. Maltodextrin glucosidase (maltoheptaose) (EC 3.2.1.20), encoded by k141_30_28 or k141_34_3.
- H2O + Maltohexaose -> D-Glucose + Maltopentaose in the cytosol. Maltodextrin glucosidase (maltohexaose) (EC 3.2.1.20), encoded by k141_30_28 or k141_34_3.
- Maltose + Maltopentaose -> D-Glucose + Maltohexaose in the cytosol. Amylomaltase (maltopentaose) (EC 2.4.1.25), encoded by k141_38_55 or k141_62_47.
- H2O + Maltopentaose -> D-Glucose + Maltotetraose in the cytosol. Maltodextrin glucosidase (maltopentaose) (EC 3.2.1.20, 3.2.1.74), encoded by k141_30_28 or k141_34_3.
- Maltose + Maltotetraose -> D-Glucose + Maltopentaose in the cytosol. Amylomaltase (maltotetraose) (EC 2.4.1.25), encoded by k141_38_55 or k141_62_47.
- H2O + Maltotetraose -> D-Glucose + Maltotriose in the cytosol. Maltodextrin glucosidase (maltotetraose), encoded by k141_30_28 or k141_34_3.
- Maltose + Maltotriose -> D-Glucose + Maltotetraose in the cytosol. Amylomaltase (maltotriose) (EC 2.4.1.25), encoded by k141_38_55 or k141_62_47.
- H2O + Maltotriose -> D-Glucose + Maltose in the cytosol. Maltodextrin glucosidase (maltotriose) (EC 3.2.1.20), encoded by k141_30_28 or k141_34_3 or k141_61_162.
- Trehalose <-> Maltose in the cytosol. Maltose trehalose isomerase (EC 5.4.99.16), encoded by k141_34_3 or k141_34_5 or k141_38_57.
- UDPglucose <-> UDPgalactose in the cytosol. UDPglucose 4-epimerase (EC 5.1.3.2), encoded by k141_59_32 or k141_62_121 or k141_62_148.
- Galactitol 1-phosphate + NAD+ <-> H+ + NADH + D-Tagatose 6-phosphate in the cytosol. Galactitol-1-phosphate dehydrogenase (EC 1.1.1.251), encoded by k141_33_66 or k141_62_51.
- (3S)-3-Hydroxyadipyl-CoA + NAD+ <-> H+ + NADH + 3-Oxoadipyl-CoA in the cytosol. 3-hydroxyadipyl-CoA dehydrogenase (NAD+) (EC 1.1.1.157, 1.1.1.35), encoded by k141_61_163.
- H+ + Hydroxypyruvate + NADH -> (R)-Glycerate + NAD+ in the cytosol. Hydroxypyruvate reductase (NADH) (EC 1.1.1.26, 1.1.1.29, 1.1.1.81), encoded by k141_42_24 or k141_42_29 or k141_61_140.
- H+ + Hydroxypyruvate + NADPH -> (R)-Glycerate + NADP+ in the cytosol. Hydroxypyruvate reductase (NADPH) (EC 1.1.1.79, 1.1.1.81), encoded by k141_42_24 or k141_61_140.
- H2O + Lactose -> D-Galactose + D-Glucose in the cytosol. B-galactosidase (EC 3.2.1.108, 3.2.1.23), encoded by k141_33_179 or k141_43_42 or k141_61_54.
- H2O + Lactose -> D-Galactose + D-Glucose in the periplasm. B-galactosidase (EC 3.2.1.108, 3.2.1.23), encoded by k141_61_32.
- D-Malate + NAD+ -> CO2 + NADH + Pyruvate in the cytosol. Malate decarboxylating oxidoreductase (decarboxylating) (EC 1.1.1.83), encoded by k141_59_14.
- FAD + Isovaleryl-CoA <-> 3-Methylbut-2-enoyl-CoA + FADH2 in the cytosol. 3-Methylbutanoyl-CoA:(acceptor) 2,3-oxidoreductase (EC 1.3.8.4, 1.3.8.7, 1.3.99.10), no gene assigned.
- 2-Methylcitrate -> Cis-2-Methylaconitate + H2O in the cytosol. 2-methylcitrate dehydratase (EC 4.2.1.79), no gene assigned.
- Cis-2-Methylaconitate + H2O <-> Methylisocitrate in the cytosol. 2-methylisocitrate dehydratase (EC 4.2.1.99), encoded by k141_56_107.
- H+ + (S)-Methylmalonyl-CoA -> CO2 + Propanoyl-CoA in the cytosol. Methylmalonyl-CoA decarboxylase (EC 4.1.1.41, 4.1.1.9), encoded by k141_62_8.
- Phosphate + Propanoyl-CoA -> CoA + Propanoyl phosphate in the cytosol. Phosphate acetyltransferase (EC 2.3.1.222, 2.3.1.8), encoded by k141_33_185.
- ADP + Propanoyl phosphate <-> ATP + Propionate (n-C3:0) in the cytosol. Propionate kinase (EC 2.7.2.15), encoded by k141_33_184.
- 2-Oxobutanoate + CoA -> Formate + Propanoyl-CoA in the cytosol. 2-Oxobutanoate formate lyase (EC 2.3.1.54), encoded by k141_1_12 or (k141_1_11 and k141_1_12).
- 2-Phosphoglycolate + H2O -> Glycolate + Phosphate in the cytosol. Phosphoglycolate phosphatase (EC 3.1.3.18), encoded by k141_33_117 or k141_38_40.
- D-Mannose 1-phosphate <-> D-Mannose 6-phosphate in the cytosol. Phosphomannomutase (EC 5.4.2.8), encoded by k141_30_74 or k141_43_23 or k141_62_108.
- H2O + D-Mannose 6-phosphate -> D-Mannose + Phosphate in the cytosol. Mannose 6-phosphate phosphatase, encoded by k141_33_117 or k141_63_62.
- ATP + D-Mannose -> ADP + H+ + D-Mannose 6-phosphate in the cytosol. Hexokinase (D-mannose:ATP) (EC 2.7.1.1, 2.7.1.7), encoded by k141_42_3 or k141_62_167.
- H+ + D-Lactaldehyde + NADPH -> (R)-Propane-1,2-diol + NADP+ in the cytosol. Propane-1,2-diol:NADP+ 1-oxidoreductase (EC 1.1.1), encoded by k141_42_45 or k141_63_57.
- H2O + D-Ribulose 5-phosphate -> Phosphate + D-Ribulose in the cytosol. Ribulose-5-Phosphate Phosphatase, encoded by k141_33_117.
- H2O + Sucrose -> D-Fructose + D-Glucose in the cytosol. Sucrose hydrolyzing enzyme (EC 2.4.1.10, 2.4.1.4, 2.4.1.9, 3.2.1.10, 3.2.1.20, 3.2.1.26, 3.2.1.48), encoded by k141_34_3 or k141_61_207.
- H2O + Alpha,alpha'-Trehalose 6-phosphate -> D-Glucose 6-phosphate + D-Glucose in the cytosol. Trehalose-6-phosphate hydrolase (EC 3.2.1.122, 3.2.1.93), encoded by k141_34_3.
- H2O + Uridine -> D-Ribose + Uracil in the cytosol. Uridine hydrolase (EC 3.2.2.3), encoded by k141_61_60.
- D-Xylose <-> D-Xylulose in the cytosol. Xylose isomerase (EC 5.3.1.5), encoded by k141_62_180.
- ATP + D-Xylulose -> ADP + H+ + D-Xylulose 5-phosphate in the cytosol. Xylulokinase (EC 2.7.1.17), encoded by k141_19_23 or k141_42_44 or k141_62_193.
- Gamma-glutamyl-gamma-butyraldehyde + H2O + NADP+ <-> Gamma-glutamyl-gamma aminobutyric acid + 2 H+ + NADPH in the cytosol. Gamma-glutamyl-gamma aminobutyric acid dehydrogenase (EC 1.2.1.-), no gene assigned.
- Gamma-glutamyl-gamma aminobutyric acid + H2O -> 4-Aminobutanoate + L-Glutamate in the cytosol. Gamma-glutamyl-gamma-aminobutyric acid hydrolase (EC 3.5.1.94), encoded by k141_19_20.
- ATP + L-Glutamate + Putrescine -> ADP + Gamma-glutamyl-putrescine + H+ + Phosphate in the cytosol. Gamma glutamyl putrescine synthase (EC 6.3.1.11), encoded by k141_42_35.
- Gamma-glutamyl-putrescine + H2O + O2 -> Gamma-glutamyl-gamma-butyraldehyde + Hydrogen peroxide + Ammonium in the cytosol. Gamma glutamyl putrescine oxidase, no gene assigned.

Genes: k141_17_69, k141_43_17, k141_61_140, k141_10_31, k141_58_24, k141_61_204, k141_61_60, k141_56_158, k141_62_150, k141_62_55, k141_63_57, k141_33_66, k141_62_59, k141_33_31, k141_61_83, k141_38_55, k141_62_47, k141_62_167, k141_62_194, k141_19_21, k141_61_108, k141_17_70, k141_19_5, k141_42_45, k141_56_71, k141_61_62, k141_33_117, k141_63_62, k141_19_22, k141_61_207, k141_55_4, k141_56_159, k141_59_6, k141_34_17, k141_19_20, k141_42_35, k141_62_51, k141_42_44, k141_19_23, k141_9_12, k141_38_40, k141_61_163, k141_42_3, k141_42_5, k141_62_169, k141_42_24, k141_42_29, k141_33_179, k141_43_42, k141_61_54, k141_61_32, k141_59_14, k141_13_2, k141_44_65, k141_56_107, k141_30_28, k141_34_3, k141_61_162, k141_6_26, k141_62_8, k141_34_5, k141_38_57, k141_1_12, k141_1_11, k141_43_23, k141_62_108, k141_30_74, k141_33_184, k141_33_185, k141_41_12, k141_59_32, k141_62_121, k141_62_148, k141_59_7, k141_62_180, k141_62_193